Pathway: Pentose and glucuronate interconversions - Corynebacterium pseudotuberculosis FRC41
KEGG pathway cpu00040
Organism: Corynebacterium pseudotuberculosis FRC41 (Prokaryotes > Bacteria > Actinomycetota > Corynebacterium)
The steps and any description are KEGG's general ones. This genome's genes are matched to them by orthology.
Class: Metabolism > Carbohydrate metabolism

Reactions
UDP-glucose <=> UDP-glucuronate. UDP-glucose + H2O + 2 NAD+ <=> UDP-glucuronate + 2 NADH + 2 H+ (R00286, EC 1.1.1.22). Catalysed by UDPglucose 6-dehydrogenase: CPFRC_09765.
D-Glucose 1-phosphate => UDP-glucose. UTP + D-Glucose 1-phosphate <=> Diphosphate + UDP-glucose (R00289, EC 2.7.7.9). Catalysed by UTP--glucose-1-phosphate uridylyltransferase: CPFRC_03360.
D-Ribulose 5-phosphate <=> D-Xylulose 5-phosphate (R01529, EC 5.1.3.1). Catalysed by ribulose-phosphate 3-epimerase: rpe (CPFRC_05635).
